Propanoate metabolism in Pseudoxanthomonas spadix (strain BD-a59)
Subsystem of Path2Models BMID000000141005, a genome-scale metabolic model of Pseudoxanthomonas spadix (strain BD-a59). It holds 23 reactions and 30 genes.
The model assigns no subsystems; reactions are grouped by the KEGG pathway of their KEGG reaction, so a group may be only a fragment of its pathway. Arrows are two-way because the pipeline did not curate directions.

- CoA + acetoacetyl-CoA(4-) <-> 2 acetyl-CoA(4-) in the intracellular. Acetyl-CoA:acetyl-CoA C-acetyltransferase (EC 2.3.1.16, 2.3.1.9), encoded by DSC_02090 or DSC_09720. KEGG R00238.
- CoA + 3-oxopropanoate + NAD(+) <-> NADH(2-) + CO(2) + acetyl-CoA(4-) in the intracellular. 3-Oxopropanoate:NAD+ oxidoreductase (decarboxylating, CoA-acetylating) (EC 1.2.1.-, 1.2.1.18, 1.2.1.27), encoded by DSC_04595 or MetaCyc_GH5V_725_MONOMER. KEGG R00705.
- CO(2) + acetyl-CoA(4-) + NADPH <-> CoA + 3-oxopropanoate + NADP(+) in the intracellular. 3-Oxopropanoate:NADP+ oxidoreductase (decarboxylating, CoA-acetylating) (EC 1.2.1.-, 1.2.1.18), encoded by DSC_04595. KEGG R00706.
- 3-oxopropanoate + L-alanine zwitterion <-> beta-alanine zwitterion + pyruvate in the intracellular. L-Alanine:3-oxopropanoate aminotransferase (EC 2.6.1.18), encoded by DSC_07475 or MetaCyc_GH5V_1309_MONOMER. KEGG R00907.
- 3-oxopropanoate + L-glutamate <-> beta-alanine zwitterion + 2-oxoglutarate in the intracellular. beta-alanine:2-oxoglutarate aminotransferase (EC 2.6.1.19, 2.6.1.55), encoded by DSC_07475. KEGG R00908.
- pyruvate + succinate(2-) <-> (2S,3R)-3-hydroxybutane-1,2,3-tricarboxylate in the intracellular. (2S,3R)-3-hydroxybutane-1,2,3-tricarboxylate pyruvate-lyase (succinate-forming) (EC 4.1.3.30), encoded by DSC_12645 or MetaCyc_GH5V_2363_MONOMER. KEGG R00409.
- (2S,3R)-3-hydroxybutane-1,2,3-tricarboxylate <-> (Z)-but-2-ene-1,2,3-tricarboxylate + H2O in the intracellular. (2S,3R)-3-Hydroxybutane-1,2,3-tricarboxylate hydro-lyase (EC 4.2.1.99), encoded by DSC_09465 or MetaCyc_GH5V_1713_MONOMER. KEGG R04425.
- (2R,3S)-2-methylcitrate <-> (Z)-but-2-ene-1,2,3-tricarboxylate + H2O in the intracellular. 2-Hydroxybutane-1,2,3-tricarboxylate hydro-lyase (EC 4.2.1.79), encoded by DSC_12240. KEGG R04424.
- H(+) + malonyl-CoA(5-) + NADPH <-> CoA + 3-oxopropanoate + NADP(+) in the intracellular. 3-oxopropanoate:NADP+ oxidoreductase (CoA-malonylating) (EC 1.2.1.-, 1.2.1.18, 1.2.1.75), encoded by DSC_04595. KEGG R00740.
- H(+) + NADH(2-) + 3-oxopropanoate <-> NAD(+) + 3-hydroxypropanoate in the intracellular. 3-hydroxypropanoate:NAD+ oxidoreductase (EC 1.1.1.59), encoded by MetaCyc_GH5V_1605_MONOMER. KEGG R01608.
- H(+) + CoA + 3-hydroxypropanoate <-> 3-hydroxypropanoyl-CoA(4-) + H2O in the intracellular. R03158 (EC 3.1.2.4), no gene assigned. KEGG R03158.
- H2O + acryloyl-CoA(4-) <-> 3-hydroxypropanoyl-CoA(4-) in the intracellular. 3-Hydroxypropionyl-CoA hydro-lyase (EC 4.2.1.116, 4.2.1.17), encoded by DSC_11595 or MetaCyc_GH5V_2365_MONOMER. KEGG R03045.
- CoA + NAD(+) + (S)-methylmalonate semialdehyde <-> NADH(2-) + CO(2) + propionyl-CoA(4-) in the intracellular. (S)-Methylmalonate semialdehyde:NAD+ oxidoreductase (CoA-propanoylating) (EC 1.2.1.27), encoded by DSC_04595. KEGG R00935.
- H(+) + NADH(2-) + (R)-methylmalonyl-CoA(5-) <-> CoA + NAD(+) + (S)-methylmalonate semialdehyde in the intracellular. 3-Oxopropanoate:NAD+ oxidoreductase (decarboxylating, CoA-acetylating) (EC 1.2.1.18), encoded by DSC_04595. KEGG R03381.
- H(+) + NADH(2-) + propanal <-> propan-1-ol + NAD(+) in the intracellular. Propane-1,3-diol:NAD+ 1-oxidoreductase (EC 1.1.1.1, 1.1.1.202), encoded by MetaCyc_GH5V_256_MONOMER or MetaCyc_GH5V_370_MONOMER or MetaCyc_GH5V_576_MONOMER or MetaCyc_GH5V_2805_MONOMER or MetaCyc_GH5V_3042_MONOMER. KEGG R02377.
- CoA + propanoyl phosphate <-> propionyl-CoA(4-) + phosphate in the intracellular. propanoyl-CoA:phosphate propanoyltransferase (EC 2.3.1.8, 2.3.1.n10), encoded by DSC_08370. KEGG R00921.
- H(+) + AMP + propionyl-CoA(4-) <-> CoA + propanoyl-AMP(1-) in the intracellular. Propionyladenylate:CoA propionyltransferase (EC 6.2.1.1, 6.2.1.17), encoded by DSC_12655 or DSC_00690 or DSC_03570. KEGG R00926.
- H(+) + ATP + propionate <-> diphosphate(3-) + propanoyl-AMP(1-) in the intracellular. ATP:propanoate adenylyltransferase (EC 2.8.3.1, 6.2.1.1, 6.2.1.17), encoded by DSC_12655 or DSC_00690 or DSC_03570. KEGG R01354.
- H2O + oxaloacetate + propionyl-CoA(4-) <-> H(+) + (2R,3S)-2-methylcitrate + CoA in the intracellular. propanoyl-CoA:oxaloacetate C-propanoyltransferase (thioester-hydrolysing, 1-carboxyethyl-forming) (EC 2.3.3.5, 4.1.3.31), encoded by DSC_12640. KEGG R00931.
- H(+) + malonyl-CoA(5-) + ADP + phosphate <-> acetyl-CoA(4-) + ATP + bicarbonate in the intracellular. Acetyl-CoA:carbon-dioxide ligase (ADP-forming) (EC 6.4.1.2), encoded by DSC_10785 or DSC_14140 or DSC_14145. KEGG R00742.
- ATP + propionate <-> propanoyl phosphate + ADP in the intracellular. ATP:propanoate phosphotransferase (EC 2.7.2.1, 2.7.2.15), encoded by DSC_08380. KEGG R01353.
- ADP + phosphate + succinyl-CoA(5-) <-> CoA + succinate(2-) + ATP in the intracellular. Succinate:CoA ligase (ADP-forming) (EC 6.2.1.4, 6.2.1.5), encoded by DSC_05270 or DSC_05275. KEGG R00405.
- H(+) + CoA + succinate(2-) + GTP <-> GDP(2-) + phosphate + succinyl-CoA(5-) in the intracellular. Succinate:CoA ligase (GDP-forming) (EC 6.2.1.4), encoded by DSC_05270 or DSC_05275. KEGG R00432.